Secondary transporters in an organism or community that the file does not name
Subsystem of GCF_900116735.1 (pascalaldo/bigg_models_data), a genome-scale metabolic model of an organism or community that the file does not name. It holds 9 reactions and 7 genes.
The model file names no subsystems; reactions are grouped by the subsystem or pathway that their identifiers have in BiGG, VMH, KEGG or MetaCyc, so a group may be only a fragment of its pathway.

1. CELBt2
   Cellobiose [extracellular space] + H+ [extracellular space] → Cellobiose [cytosol] + H+ [cytosol]
   Genes: CLOINNGCF_900116735_09900

2. GALt2_3
   Beta D-Galactose [extracellular space] + H+ [extracellular space] → Beta D-Galactose [cytosol] + H+ [cytosol]
   Genes: CLOINNGCF_900116735_09900

3. GLCAt2
   Alpha D-glucose [extracellular space] + H+ [extracellular space] → Alpha D-glucose [cytosol] + H+ [cytosol]
   Genes: CLOINNGCF_900116735_09900

4. MALt3r
   H+ [extracellular space] + L-Malate [cytosol] → H+ [cytosol] + L-Malate [extracellular space]
   Genes: CLOINNGCF_900116735_06845 or CLOINNGCF_900116735_18435

5. NAt6
   H+ [extracellular space] + Sodium [extracellular space] → H+ [cytosol] + Sodium [cytosol]
   Genes: CLOINNGCF_900116735_07005

6. D sorbitol transport in via proton symport (SBTt2)
   H+ [extracellular space] + D-Sorbitol [extracellular space] → H+ [cytosol] + D-Sorbitol [cytosol]
   Genes: CLOINNGCF_900116735_09900
   MetaNetX MNXR104291

7. XANt3
   Uracil [extracellular space] + Xanthine [extracellular space] → Uracil [cytosol] + Xanthine [cytosol]
   Genes: CLOINNGCF_900116735_02145

8. Major Facilitator(MFS) TCDB:2.A.18.6.3 (r1143)
   L-Aspartate [extracellular space] + Sodium [extracellular space] → L-Aspartate [cytosol] + Sodium [cytosol]
   Genes: CLOINNGCF_900116735_18765
   MetaNetX MNXR96086

9. Major Facilitator(MFS) TCDB:2.A.1.14.6 (r2136)
   Sodium [extracellular space] + Phosphate [extracellular space] → Sodium [cytosol] + Phosphate [cytosol]
   Genes: CLOINNGCF_900116735_03185
   MetaNetX MNXR102849